One subsystem of SRR22360824_bin.17 (ParkinsonLab/Chicken_microbiome), a genome-scale metabolic model of an organism or community that the file does not name: 5 reactions and 1 gene.

reaction | equation | compartment | EC | gene rule | PMID
acyl-CoA oxidase (octadecanoyl-CoA), peroxisomal | H+ + O2 + strcoa → H2O2 + (2E)-Octadecenoyl-CoA | cytosol | 1.3.3.6 | k141_200516_5609_6658 | -
acyl-CoA oxidase (hexadecanoyl-CoA), peroxisomal | Palmitoyl-CoA + O2 → H2O2 + (2E)-Hexadecenoyl-CoA | cytosol | 1.3.3.6 | k141_200516_5609_6658 | -
acyl-CoA oxidase | O2 + Myristoyl-CoA → H2O2 + (2E)-Tetradecenoyl-CoA | cytosol | 1.3.3.6 | k141_200516_5609_6658 | -
acyl-CoA oxidase (dodecanoyl-CoA), peroxisomal | O2 + Lauroyl-CoA → H2O2 + (2E)-Dodecenoyl-CoA | cytosol | 1.3.3.6 | k141_200516_5609_6658 | -
acyl-CoA oxidase (decanoyl-CoA), peroxisomal | O2 + Decanoyl-CoA → H2O2 + (2E)-Decenoyl-CoA | cytosol | 1.3.3.6 | k141_200516_5609_6658 | -

Subsystem: methyl ketone biosynthesis (engineered)